Glycerolipid metabolism - Streptococcus suis ST3 (serotype 3)
KEGG pathway sst00561
Organism: Streptococcus suis ST3 (serotype 3) (Prokaryotes > Bacteria > Bacilli > Streptococcus)
The steps and any description are KEGG's general ones. This genome's genes are matched to them by orthology.
Class: Metabolism > Lipid metabolism

## Reactions
- 1-Acyl-sn-glycerol 3-phosphate => Phosphatidate. Phosphatidate + CoA <=> 1-Acyl-sn-glycerol 3-phosphate + Acyl-CoA (R02241, EC 2.3.1.51). Catalysed by 1-acyl-sn-glycerol-3-phosphate acyltransferase: SSUST3_0813.
- Acyl phosphate + sn-Glycerol 3-phosphate => 1-Acyl-sn-glycerol 3-phosphate. Acyl phosphate + sn-Glycerol 3-phosphate <=> 1-Acyl-sn-glycerol 3-phosphate + Orthophosphate (R12241, EC 2.3.1.275). Catalysed by acyl phosphate:glycerol-3-phosphate acyltransferase: SSUST3_0898.
- 1,2-Diacyl-sn-glycerol => Phosphatidate. ATP + 1,2-Diacyl-sn-glycerol <=> ADP + Phosphatidate (R02240, EC 2.7.1.107). Catalysed by diacylglycerol kinase (ATP): yegS (SSUST3_1198).
- Diglucosyldiacylglycerol => Glycerophosphoglycoglycerolipid. Phosphatidylglycerol + Diglucosyldiacylglycerol <=> 1,2-Diacyl-sn-glycerol + Glycerophosphoglycoglycerolipid (R05081, EC 2.7.8.20). Catalysed by lipoteichoic acid synthase: SSUST3_0718.
- Digalactosyl-diacylglycerol => 1,2-Diacyl-3-beta-D-galactosyl-sn-glycerol. Digalactosyl-diacylglycerol + H2O <=> 1,2-Diacyl-3-beta-D-galactosyl-sn-glycerol + D-Galactose (R04470, EC 3.2.1.22). Catalysed by alpha-galactosidase: SSUST3_0179, SSUST3_1400.
- 1,2-Diacyl-sn-glycerol => 1,2-Diacyl-3-alpha-D-glucosyl-sn-glycerol. UDP-glucose + 1,2-Diacyl-sn-glycerol <=> UDP + 1,2-Diacyl-3-alpha-D-glucosyl-sn-glycerol (R10850, EC 2.4.1.337). Catalysed by 1,2-diacylglycerol 3-alpha-glucosyltransferase: SSUST3_0614.
- 1,2-Diacyl-3-alpha-D-glucosyl-sn-glycerol => alpha-Kojibiosyldiacylglycerol. UDP-glucose + 1,2-Diacyl-3-alpha-D-glucosyl-sn-glycerol <=> UDP + alpha-Kojibiosyldiacylglycerol (R05164, EC 2.4.1.208). Catalysed by 1,2-diacylglycerol-3-alpha-glucose alpha-1,2-glucosyltransferase: SSUST3_0613.
- alpha-Kojibiosyldiacylglycerol => Glycerophosphoglycoglycerolipid. Phosphatidylglycerol + alpha-Kojibiosyldiacylglycerol <=> 1,2-Diacyl-sn-glycerol + Glycerophosphoglycoglycerolipid (R10849, EC 2.7.8.20). Catalysed by lipoteichoic acid synthase: SSUST3_0718.
- Glycerol <=> Glycerone. Glycerol + NAD+ <=> Glycerone + NADH + H+ (R01034, EC 1.1.1.6). Catalysed by glycerol dehydrogenase: gldA (SSUST3_0872).
- Glycerone => Glycerone phosphate. Phosphoenolpyruvate + Glycerone <=> Pyruvate + Glycerone phosphate (R01012, EC 2.7.1.121). Catalysed by phosphoenolpyruvate---glycerone phosphotransferase subunit DhaK: SSUST3_1797; phosphoenolpyruvate---glycerone phosphotransferase subunit DhaL: SSUST3_1798; phosphoenolpyruvate---glycerone phosphotransferase subunit DhaM: SSUST3_1799.
- D-Glycerate => 2-Phospho-D-glycerate. D-Glycerate + ATP <=> 2-Phospho-D-glycerate + ADP (R08572, EC 2.7.1.165). Catalysed by glycerate 2-kinase: SSUST3_1365.
- Acyl-[acyl-carrier protein] => Acyl phosphate. Acyl-[acyl-carrier protein] + Orthophosphate <=> Acyl phosphate + Acyl-carrier protein (R12240, EC 2.3.1.274). Catalysed by phosphate acyltransferase: plsX (SSUST3_0027).
